B_producta (DriesClose/Validation-PaRMMoSaHN): siroheme biosynthesis
Organism: an organism or community that the file does not name
5 reactions and 1 gene.

1. S-Adenosyl-L-methionine:uroporphyrin-III C-methyltransferase, EC 2.1.1.107
   2 S-Adenosyl-L-methionine + UroporphyrinogenIII ⇌ H+ + 2 S-Adenosyl-homocysteine + Precorrin 2  (cytosol)
   Genes: OCPOBL_05740
   KEGG R03194; MetaNetX MNXR105137

2. S-adenosyl-L-methionine:uroporphyrinogen-III C-methyltransferase, EC 2.1.1.107
   S-Adenosyl-L-methionine + UroporphyrinogenIII ⇌ H+ + S-Adenosyl-homocysteine + Precorrin 1  (cytosol)
   Genes: OCPOBL_05740
   KEGG R07237; MetaNetX MNXR110922

3. S-adenosyl-L-methionine:precorrin-1 C-methyltransferase, EC 2.1.1.107
   S-Adenosyl-L-methionine + Precorrin 1 ⇌ S-Adenosyl-homocysteine + Precorrin 2  (cytosol)
   Genes: OCPOBL_05740
   KEGG R07238; MetaNetX MNXR110923

4. S-Adenosyl-L-methionine:uroporphyrin-III C-methyltransferase, EC 1.3.1.76
   NAD + Precorrin 2 → 2 H+ + NADH + Sirohydrochlorin  (cytosol)
   Genes: OCPOBL_05740
   KEGG R03947; MetaNetX MNXR104373

5. S-Adenosyl-L-methionine:uroporphyrin-III C-methyltransferase, EC 4.99.1.4
   Sirohydrochlorin + Fe2+ → 2 H+ + Siroheme  (cytosol)
   Genes: OCPOBL_05740
   KEGG R02864; MetaNetX MNXR104375